ethylene glycol degradation in an organism or community that the file does not name
Subsystem of miBC2022_Pumilibacter_muris_CLA_AA_M08-draft (thh32/MiMiC2), a genome-scale metabolic model of an organism or community that the file does not name. It holds 4 reactions and 1 gene.

1. 1,2-Ethanediol:NAD+ oxidoreductase, EC 1.1.1.77
   NAD + 1,2-Ethanediol <=> H+ + NADH + Glycolaldehyde  (cytosol)
   Genes: NODE_4_length_220726_cov_371.739609_109329_111899

2. Propane-1,2-diol:NAD+ oxidoreductase, EC 1.1.1.77
   NAD + 1,2-Propanediol <=> H+ + NADH + L-Lactaldehyde  (cytosol)
   Genes: NODE_4_length_220726_cov_371.739609_109329_111899

3. (S)-Propane-1,2-diol:NAD+ oxidoreductase, EC 1.1.1.77
   NAD + (2S)-propane-1,2-diol <=> H+ + NADH + L-Lactaldehyde  (cytosol)
   Genes: NODE_4_length_220726_cov_371.739609_109329_111899

4. (R)-Propane-1,2-diol:NAD+ oxidoreductase, EC 1.1.1.77
   NAD + (R)-1,2-Propanediol <=> H+ + NADH + D-Lactaldehyde  (cytosol)
   Genes: NODE_4_length_220726_cov_371.739609_109329_111899